# Carbapenem biosynthesis - Burkholderia mallei NCTC 10229
KEGG pathway bml00332
Organism: Burkholderia mallei NCTC 10229 (Prokaryotes > Bacteria > Betaproteobacteria > Burkholderia)
Derived from the reference map by orthology, which does not show that the pathway is active here.
Class: Metabolism > Biosynthesis of other secondary metabolites

Carbapenems are broad-spectrum beta-lactam antibiotics, which are often considered as the antibiotics of last resort. A naturally occurring carbapenem, thienamycin, was first discovered in Streptomyces cattleya. This diagram shows how a simple carbapenem, carbapenem-3-carboxylate, is synthesized from malonyl-CoA and pyrroline-5-carboxylate. For structurally complex carbapenems, such as thienamycin, olivanic acid, epi-thienamycin and carbapenems of the OA-6129 group, uncertainty remains about the mechanism and timing for the inversion of the C-5 carbapenam bridgehead, the desaturation of the C-2/C-3 bond and the attachment of the C-2 and C-6 side chains.

Reactions:
- L-Glutamate => L-Glutamyl 5-phosphate. ATP + L-Glutamate <=> ADP + L-Glutamyl 5-phosphate (R00239, EC 2.7.2.11). Catalysed by glutamate 5-kinase: proB (BMA10229_A1302).
- L-Glutamyl 5-phosphate => L-Glutamate 5-semialdehyde. L-Glutamate 5-semialdehyde + Orthophosphate + NADP+ <=> L-Glutamyl 5-phosphate + NADPH + H+ (R03313, EC 1.2.1.41). Catalysed by glutamate-5-semialdehyde dehydrogenase: proA (BMA10229_A1226).
